anteiso-branched-chain fatty acid biosynthesis in an organism or community that the file does not name
Subsystem of GCA_036503815.1 (dienerlab/2026_strain_course), a genome-scale metabolic model of an organism or community that the file does not name. It holds 89 reactions and 19 genes.

1. L-Leucine:2-oxoglutarate aminotransferase (rxn00806_c0), EC 2.6.1.6, 2.6.1.42
   2-Oxoglutarate + L-Leucine ⇌ L-Glutamate + 4MOP  (cytosol)
   Genes: AP027764_1_2898 or AP027764_1_4208 or AP027764_1_4494

2. L-Valine:2-oxoglutarate aminotransferase (rxn00903_c0), EC 2.6.1.6, 2.6.1.42
   2-Oxoglutarate + L-Valine ⇌ L-Glutamate + 3-Methyl-2-oxobutanoate  (cytosol)
   Genes: AP027764_1_2898 or AP027764_1_4208 or AP027764_1_4494

3. L-Isoleucine:2-oxoglutarate aminotransferase (rxn01575_c0), EC 2.6.1.6, 2.6.1.42
   2-Oxoglutarate + L-Isoleucine ⇌ L-Glutamate + 3MOP  (cytosol)
   Genes: AP027764_1_2898 or AP027764_1_4208 or AP027764_1_4494

4. (S)-3-methyl-2-oxopentanoate:NAD+ 2-oxidoreductase (CoA-methylbutanoylating) (rxn02269_c0), EC 1.2.1.25
   NAD + CoA + 3MOP → CO2 + NADH + 2-Methylbutyryl-CoA  (cytosol)
   Genes: AP027764_1_3110

5. 3-methyl-2-oxobutanoate:NAD+ oxidoreductase (CoA-mehtylpropanoylating) (rxn00899_c0), EC 1.2.1.25
   NAD + CoA + 3-Methyl-2-oxobutanoate → CO2 + NADH + Isobutyryl-CoA  (cytosol)
   Genes: AP027764_1_3110

6. 4-methyl-2-oxopentanoate:NAD+ oxidoreductase (CoA-mehtylpropanoylating) (rxn01207_c0), EC 1.2.1.25
   NAD + CoA + 4MOP → CO2 + NADH + Isovaleryl-CoA  (cytosol)
   Genes: AP027764_1_3110

7. Dodecanoyl-[acyl-carrier protein]:malonyl-CoA C-acyltransferase(decarboxylating, oxoacyl- and enoyl-reducing) (rxn05324_c0), EC 2.3.1.85, 2.3.1.86
   H+ + NADH + (2E)-Dodecenoyl-[acp] → NAD + Dodecanoyl-ACP  (cytosol)
   Genes: AP027764_1_2073 or AP027764_1_2174 or AP027764_1_2554 or AP027764_1_3781 or AP027764_1_778

8. dodecanoyl-[acyl-carrier-protein]:malonyl-[acyl-carrier-protein] C-acyltransferase (decarboxylating) (rxn05345_c0), EC 2.3.1.85, 2.3.1.86
   H+ + Dodecanoyl-ACP + Malonyl-acyl-carrierprotein- → CO2 + 3-oxotetradecanoyl-acp + ACP  (cytosol)
   Genes: AP027764_1_1469 or AP027764_1_2073 or AP027764_1_2174 or AP027764_1_2732 or AP027764_1_2736 or AP027764_1_3781 or AP027764_1_778

9. (3R)-3-Hydroxytetradecanoyl-[acyl-carrier-protein]:NADP+ oxidoreductase (rxn05342_c0), EC 2.3.1.85, 2.3.1.86
   NADP + HMA ⇌ H+ + NADPH + 3-oxotetradecanoyl-acp  (cytosol)
   Genes: AP027764_1_2073 or AP027764_1_2174 or AP027764_1_2734 or AP027764_1_3781 or AP027764_1_778

10. Dodecanoyl-[acyl-carrier-protein] hydrolase (rxn06556_c0), EC 3.1.2.14
   H2O + Dodecanoyl-ACP → H+ + ACP + ddca  (cytosol)
   Genes: AP027764_1_261 or AP027764_1_293 or AP027764_1_3309 or AP027764_1_3324

11. (3R)-3-Hydroxybutanoyl-[acyl-carrier-protein] hydro-lyase (rxn05329_c0), EC 4.2.1.59
   (R)-3-Hydroxybutanoyl-[acyl-carrier protein] → H2O + But-2-enoyl-[acyl-carrier protein]  (cytosol)
   Genes: AP027764_1_2879 or AP027764_1_3636

12. Butyryl-[acyl-carrier protein]:malonyl-CoA C-acyltransferase(decarboxylating, oxoacyl- and enoyl-reducing) (rxn05322_c0), EC 2.3.1.85, 2.3.1.86
   H+ + NADH + But-2-enoyl-[acyl-carrier protein] → NAD + Butyryl-ACP  (cytosol)
   Genes: AP027764_1_2073 or AP027764_1_2174 or AP027764_1_2554 or AP027764_1_3781 or AP027764_1_778

13. butyryl-[acyl-carrier protein]:malonyl-[acyl-carrier-protein] C-acyltransferase (decarboxylating) (rxn05346_c0), EC 2.3.1.85, 2.3.1.86
   H+ + Butyryl-ACP + Malonyl-acyl-carrierprotein- → CO2 + 3-Oxohexanoyl-[acp] + ACP  (cytosol)
   Genes: AP027764_1_1469 or AP027764_1_2073 or AP027764_1_2174 or AP027764_1_2732 or AP027764_1_2736 or AP027764_1_3781 or AP027764_1_778

14. (3R)-3-Hydroxyhexanoyl-[acyl-carrier-protein]:NADP+ oxidoreductase (rxn05337_c0), EC 2.3.1.85, 2.3.1.86
   NADP + D-3-Hydroxyhexanoyl-[acp] ⇌ H+ + NADPH + 3-Oxohexanoyl-[acp]  (cytosol)
   Genes: AP027764_1_2073 or AP027764_1_2174 or AP027764_1_2734 or AP027764_1_3781 or AP027764_1_778

15. Butyryl-[acyl-carrier protein]:malonyl-CoA C-acyltransferase(decarboxylating, oxoacyl- and enoyl-reducing and thioester-hydrolysing) (rxn05353_c0), EC 1.3.1.10, 1.3.1.104, 1.3.1.39
   H+ + NADPH + But-2-enoyl-[acyl-carrier protein] → NADP + Butyryl-ACP  (cytosol)
   Genes: AP027764_1_2554

16. 3-hydroxyacyl-[acyl-carrier-protein] dehydratase (n-C4:0) (rxn07981_c0), EC 4.2.1.59
   (R)-3-Hydroxyacyl-[acyl-carrier protein] ⇌ H2O + But-2-enoyl-[acyl-carrier protein]  (cytosol)
   Genes: AP027764_1_2879 or AP027764_1_3636

17. (3R)-3-Hydroxybutanoyl-[acyl-carrier-protein] hydro-lyase (rxn05330_c0), EC 2.3.1.85, 2.3.1.86
   D-3-Hydroxyhexanoyl-[acp] ⇌ H2O + (2E)-Hexenoyl-[acp]  (cytosol)
   Genes: AP027764_1_2073 or AP027764_1_2174 or AP027764_1_2879 or AP027764_1_3636 or AP027764_1_3781 or AP027764_1_778

18. Hexanoyl-[acyl-carrier protein]:malonyl-CoA C-acyltransferase(decarboxylating, oxoacyl- and enoyl-reducing) (rxn05326_c0), EC 2.3.1.85, 2.3.1.86
   H+ + NADH + (2E)-Hexenoyl-[acp] → NAD + Hexanoyl-ACP  (cytosol)
   Genes: AP027764_1_2073 or AP027764_1_2174 or AP027764_1_2554 or AP027764_1_3781 or AP027764_1_778

19. hexanoyl-[acyl-carrier protein]:malonyl-[acyl-carrier-protein] C-acyltransferase (decarboxylating) (rxn05350_c0), EC 2.3.1.85, 2.3.1.86
   H+ + Hexanoyl-ACP + Malonyl-acyl-carrierprotein- → CO2 + 3-oxooctanoyl-acp + ACP  (cytosol)
   Genes: AP027764_1_1469 or AP027764_1_2073 or AP027764_1_2174 or AP027764_1_2732 or AP027764_1_2736 or AP027764_1_3781 or AP027764_1_778

20. (3R)-3-Hydroxyoctanoyl-[acyl-carrier-protein]:NADP+ oxidoreductase (rxn05341_c0), EC 2.3.1.85, 2.3.1.86
   NADP + (R)-3-Hydroxyoctanoyl-[acyl-carrier protein] ⇌ H+ + NADPH + 3-oxooctanoyl-acp  (cytosol)
   Genes: AP027764_1_2073 or AP027764_1_2174 or AP027764_1_2734 or AP027764_1_3781 or AP027764_1_778

21. Hexanoyl-[acyl-carrier protein]:oxoacyl- and enoyl-reducing and thioester-hydrolysing) (rxn05357_c0), EC 2.3.1.85, 2.3.1.86
   H+ + NADPH + (2E)-Hexenoyl-[acp] → NADP + Hexanoyl-ACP  (cytosol)
   Genes: AP027764_1_2073 or AP027764_1_2174 or AP027764_1_2554 or AP027764_1_3781 or AP027764_1_778

22. (3R)-3-Hydroxypalmitoyl-[acyl-carrier-protein] hydro-lyase (rxn05332_c0), EC 2.3.1.85, 2.3.1.86
   R-3-hydroxypalmitoyl-acyl-carrierprotein- ⇌ H2O + (2E)-Hexadecenoyl-[acp]  (cytosol)
   Genes: AP027764_1_2073 or AP027764_1_2174 or AP027764_1_2879 or AP027764_1_3636 or AP027764_1_3781 or AP027764_1_778

23. Hexadecanoyl-[acyl-carrier protein]:malonyl-CoA C-acyltransferase(decarboxylating, oxoacyl- and enoyl-reducing) (rxn05328_c0), EC 2.3.1.85, 2.3.1.86
   H+ + NADH + (2E)-Hexadecenoyl-[acp] → NAD + hexadecanoyl-acp  (cytosol)
   Genes: AP027764_1_2073 or AP027764_1_2174 or AP027764_1_2554 or AP027764_1_3781 or AP027764_1_778

24. Hexadecanoyl-[acyl-carrier protein:malonyl-CoA C-acyltransferase(decarboxylating, oxoacyl- and enoyl-reducing and thioester-hydrolysing) (rxn05354_c0), EC 2.3.1.85, 2.3.1.86
   H+ + NADPH + (2E)-Hexadecenoyl-[acp] → NADP + hexadecanoyl-acp  (cytosol)
   Genes: AP027764_1_2073 or AP027764_1_2174 or AP027764_1_2554 or AP027764_1_3781 or AP027764_1_778

25. trans hexadecenoyl-[acp] reductase (rxn08392_c0), EC 1.3.1.9
   H+ + NADH + (2E)-Hexadecenoyl-[acp] → NAD + Palmitoyl-ACP  (cytosol)
   Genes: AP027764_1_2554

26. trans hexadecenoyl-[acp] reductase (NADPH, B-specific) (rxn08393_c0), EC 1.3.1.10, 1.3.1.104, 1.3.1.39
   H+ + NADPH + (2E)-Hexadecenoyl-[acp] ⇌ NADP + Palmitoyl-ACP  (cytosol)
   Genes: AP027764_1_2554

27. (3R)-3-Hydroxybutanoyl-[acyl-carrier-protein] hydro-lyase (rxn05334_c0), EC 2.3.1.85, 2.3.1.86
   (R)-3-Hydroxyoctanoyl-[acyl-carrier protein] → H2O + (2E)-Octenoyl-[acp]  (cytosol)
   Genes: AP027764_1_2073 or AP027764_1_2174 or AP027764_1_2879 or AP027764_1_3636 or AP027764_1_3781 or AP027764_1_778

28. Octanoyl-[acyl-carrier protein]:malonyl-CoA C-acyltransferase(decarboxylating, oxoacyl- and enoyl-reducing) (rxn05325_c0), EC 2.3.1.85, 2.3.1.86
   H+ + NADH + (2E)-Octenoyl-[acp] → NAD + Octanoyl-ACP  (cytosol)
   Genes: AP027764_1_2073 or AP027764_1_2174 or AP027764_1_2554 or AP027764_1_3781 or AP027764_1_778

29. Octanoyl-[acyl-carrier protein]:malonyl-[acyl-carrier-protein] C-acyltransferase (decarboxylating) (rxn05343_c0), EC 2.3.1.85, 2.3.1.86
   H+ + Octanoyl-ACP + Malonyl-acyl-carrierprotein- → CO2 + 3-oxodecanoyl-acp + ACP  (cytosol)
   Genes: AP027764_1_1469 or AP027764_1_2073 or AP027764_1_2174 or AP027764_1_2732 or AP027764_1_2736 or AP027764_1_3781 or AP027764_1_778

30. (3R)-3-Hydroxydecanoyl-[acyl-carrier-protein]:NADP+ oxidoreductase (rxn05338_c0), EC 2.3.1.85, 2.3.1.86
   H+ + NADPH + 3-oxodecanoyl-acp → NADP + (R)-3-Hydroxydecanoyl-[acyl-carrier protein]  (cytosol)
   Genes: AP027764_1_2073 or AP027764_1_2174 or AP027764_1_2734 or AP027764_1_3781 or AP027764_1_778

31. (3R)-3-Hydroxybutanoyl-[acyl-carrier-protein] hydro-lyase (rxn05333_c0), EC 2.3.1.85, 2.3.1.86
   (R)-3-Hydroxydecanoyl-[acyl-carrier protein] ⇌ H2O + (2E)-Decenoyl-[acp]  (cytosol)
   Genes: AP027764_1_2073 or AP027764_1_2174 or AP027764_1_2879 or AP027764_1_3636 or AP027764_1_3781 or AP027764_1_778

32. Decanoyl-[acyl-carrier protein]:malonyl-CoA C-acyltransferase(decarboxylating, oxoacyl- and enoyl-reducing) (rxn05327_c0), EC 2.3.1.85, 2.3.1.86
   H+ + NADH + (2E)-Decenoyl-[acp] → NAD + Decanoyl-ACP  (cytosol)
   Genes: AP027764_1_2073 or AP027764_1_2174 or AP027764_1_2554 or AP027764_1_3781 or AP027764_1_778

33. Decanoyl-[acyl-carrier protein]:malonyl-[acyl-carrier-protein] C-acyltransferase (decarboxylating) (rxn05348_c0), EC 2.3.1.85, 2.3.1.86
   H+ + Decanoyl-ACP + Malonyl-acyl-carrierprotein- → CO2 + 3-oxododecanoyl-acp + ACP  (cytosol)
   Genes: AP027764_1_1469 or AP027764_1_2073 or AP027764_1_2174 or AP027764_1_2732 or AP027764_1_2736 or AP027764_1_3781 or AP027764_1_778

34. (3R)-3-Hydroxydodecanoyl-[acyl-carrier-protein]:NADP+ oxidoreductase (rxn05340_c0), EC 2.3.1.85, 2.3.1.86
   NADP + D-3-Hydroxydodecanoyl-[acp] ⇌ H+ + NADPH + 3-oxododecanoyl-acp  (cytosol)
   Genes: AP027764_1_2073 or AP027764_1_2174 or AP027764_1_2734 or AP027764_1_3781 or AP027764_1_778

35. fatty-acyl-ACP hydrolase (rxn08433_c0), EC 3.1.2.14
   H2O + Decanoyl-ACP → H+ + ACP + Decanoate  (cytosol)
   Genes: AP027764_1_3309

36. Decanoyl-[acyl-carrier protein]:malonyl-CoA C-acyltransferase(decarboxylating, oxoacyl- and enoyl-reducing and thioester-hydrolysing) (rxn05356_c0), EC 2.3.1.85, 2.3.1.86
   H+ + NADPH + (2E)-Decenoyl-[acp] → NADP + Decanoyl-ACP  (cytosol)
   Genes: AP027764_1_2073 or AP027764_1_2174 or AP027764_1_2554 or AP027764_1_3781 or AP027764_1_778

37. fatty-acyl-ACP hydrolase (rxn08438_c0), EC 3.1.2.14
   H2O + Octanoyl-ACP → H+ + ACP + octanoate  (cytosol)
   Genes: AP027764_1_3309

38. Octanoyl-[acyl-carrier protein]:malonyl-CoA C-acyltransferase(decarboxylating, oxoacyl- and enoyl-reducing and thioester-hydrolysing) (rxn05352_c0), EC 2.3.1.85, 2.3.1.86
   H+ + NADPH + (2E)-Octenoyl-[acp] → NADP + Octanoyl-ACP  (cytosol)
   Genes: AP027764_1_2073 or AP027764_1_2174 or AP027764_1_2554 or AP027764_1_3781 or AP027764_1_778

39. (3R)-3-Hydroxypalmitoyl-[acyl-carrier-protein] hydro-lyase (rxn05335_c0), EC 2.3.1.85, 2.3.1.86
   HMA ⇌ H2O + (2E)-Tetradecenoyl-[acp]  (cytosol)
   Genes: AP027764_1_2073 or AP027764_1_2174 or AP027764_1_2879 or AP027764_1_3636 or AP027764_1_3781 or AP027764_1_778

40. Tetradecanoyl-[acyl-carrier protein]:malonyl-CoA C-acyltransferase(decarboxylating, oxoacyl- and enoyl-reducing) (rxn05323_c0), EC 2.3.1.85, 2.3.1.86
   H+ + NADH + (2E)-Tetradecenoyl-[acp] → NAD + Myristoyl-ACP  (cytosol)
   Genes: AP027764_1_2073 or AP027764_1_2174 or AP027764_1_2554 or AP027764_1_3781 or AP027764_1_778

41. Tetradecanoyl-[acyl-carrier protein]:malonyl-[acyl-carrier-protein] C-acyltransferase (decarboxylating) (rxn05344_c0), EC 2.3.1.85, 2.3.1.86
   H+ + Myristoyl-ACP + Malonyl-acyl-carrierprotein- → CO2 + 3-oxohexadecanoyl-acp + ACP  (cytosol)
   Genes: AP027764_1_1469 or AP027764_1_2073 or AP027764_1_2174 or AP027764_1_2732 or AP027764_1_2736 or AP027764_1_3781 or AP027764_1_778

42. (3R)-3-Hydroxypalmitoyl-[acyl-carrier-protein]:NADP+ oxidoreductase (rxn05336_c0), EC 2.3.1.85, 2.3.1.86
   NADP + R-3-hydroxypalmitoyl-acyl-carrierprotein- ⇌ H+ + NADPH + 3-oxohexadecanoyl-acp  (cytosol)
   Genes: AP027764_1_2073 or AP027764_1_2174 or AP027764_1_2734 or AP027764_1_3781 or AP027764_1_778

43. fatty-acyl-ACP hydrolase (rxn08434_c0), EC 3.1.2.14
   H2O + Myristoyl-ACP → H+ + ACP + Myristic acid  (cytosol)
   Genes: AP027764_1_3309

44. Tetradecanoyl-[acyl-carrier protein]:malonyl-CoA C-acyltransferase(decarboxylating, oxoacyl- and enoyl-reducing and thioester-hydrolysing) (rxn05351_c0), EC 2.3.1.85, 2.3.1.86
   H+ + NADPH + (2E)-Tetradecenoyl-[acp] → NADP + Myristoyl-ACP  (cytosol)
   Genes: AP027764_1_2073 or AP027764_1_2174 or AP027764_1_2554 or AP027764_1_3781 or AP027764_1_778

45. (3R)-3-Hydroxybutanoyl-[acyl-carrier protein]:NADP+ oxidoreductase (rxn05339_c0), EC 2.3.1.85, 2.3.1.86
   NADP + (R)-3-Hydroxybutanoyl-[acyl-carrier protein] ⇌ H+ + NADPH + Acetoacetyl-ACP  (cytosol)
   Genes: AP027764_1_2073 or AP027764_1_2174 or AP027764_1_2734 or AP027764_1_3781 or AP027764_1_778

46. Acyl-[acyl-carrier-protein]:malonyl-[acyl-carrier-protein] C-acyltransferase (decarboxylating) (rxn05347_c0), EC 2.3.1.85, 2.3.1.86
   H+ + Malonyl-acyl-carrierprotein- + Acetyl-ACP → CO2 + Acetoacetyl-ACP + ACP  (cytosol)
   Genes: AP027764_1_1469 or AP027764_1_2073 or AP027764_1_2174 or AP027764_1_2732 or AP027764_1_2736 or AP027764_1_3781 or AP027764_1_778

47. Dodecanoyl-[acyl-carrier protein]: malonyl-CoA C-acyltransferase(decarboxylating, oxoacyl- and enoyl-reducing and thioester-hydrolysing) (rxn05355_c0), EC 2.3.1.85, 2.3.1.86
   H+ + NADPH + (2E)-Dodecenoyl-[acp] → NADP + Dodecanoyl-ACP  (cytosol)
   Genes: AP027764_1_2073 or AP027764_1_2174 or AP027764_1_2554 or AP027764_1_3781 or AP027764_1_778

48. 4-methyl-3-oxo-hexanoyl-ACP:NADP+ oxidoreductase (rxn05360_c0), EC 1.1.1.100
   H+ + NADPH + 4-methyl-3-oxo-hexanoyl-ACP ⇌ NADP + 4-methyl-3-hydroxy-hexanoyl-ACP  (cytosol)
   Genes: AP027764_1_2734

49. 6-methyl-3-oxo-octanoyl-ACP:NADP+ oxidoreductase (rxn05364_c0), EC 1.1.1.100
   H+ + NADPH + 6-methyl-3-oxo-octanoyl-ACP ⇌ NADP + 6-methyl-3-hydroxy-octanoyl-ACP  (cytosol)
   Genes: AP027764_1_2734

50. 8-methyl-3-oxo-decanoyl-ACP:NADP+ oxidoreductase (rxn05368_c0), EC 1.1.1.100
   H+ + NADPH + 8-methyl-3-oxo-decanoyl-ACP ⇌ NADP + 8-methyl-3-hydroxy-decanoyl-ACP  (cytosol)
   Genes: AP027764_1_2734

51. 10-methyl-3-oxo-dodecanoyl-ACP:NADP+ oxidoreductase (rxn05372_c0), EC 1.1.1.100
   H+ + NADPH + 10-methyl-3-oxo-dodecanoyl-ACP ⇌ NADP + 10-methyl-3-hydroxy-dodecanoyl-ACP  (cytosol)
   Genes: AP027764_1_2734

52. 12-methyl-3-oxo-tetra-decanoyl-ACP:NADP+ oxidoreductase (rxn05376_c0), EC 1.1.1.100
   H+ + NADPH + 12-methyl-3-oxo-tetra-decanoyl-ACP ⇌ NADP + 12-methyl-3-hydroxy-tetra-decanoyl-ACP  (cytosol)
   Genes: AP027764_1_2734

53. 14-methyl-3-oxo-hexa-decanoyl-ACP:NADP+ oxidoreductase (rxn05380_c0), EC 1.1.1.100
   H+ + NADPH + 14-methyl-3-oxo-hexa-decanoyl-ACP ⇌ NADP + 14-methyl-3-hydroxy-hexa-decanoyl-ACP  (cytosol)
   Genes: AP027764_1_2734

54. 5-methyl-3-oxo-hexanoyl-ACP:NADP+ oxidoreductase (rxn05385_c0), EC 1.1.1.100
   H+ + NADPH + 5-methyl-3-oxo-hexanoyl-ACP ⇌ NADP + 5-methyl-3-hydroxy-hexanoyl-ACP  (cytosol)
   Genes: AP027764_1_2734

55. 7-methyl-3-oxo-octanoyl-ACP:NADP+ oxidoreductase (rxn05389_c0), EC 1.1.1.100
   H+ + NADPH + 7-methyl-3-oxo-octanoyl-ACP ⇌ NADP + 7-methyl-3-hydroxy-octanoyl-ACP  (cytosol)
   Genes: AP027764_1_2734

56. 9-methyl-3-oxo-decanoyl-ACP:NADP+ oxidoreductase (rxn05393_c0), EC 1.1.1.100
   H+ + NADPH + 9-methyl-3-oxo-decanoyl-ACP ⇌ NADP + 9-methyl-3-hydroxy-decanoyl-ACP  (cytosol)
   Genes: AP027764_1_2734

57. 11-methyl-3-oxo-dodecanoyl-ACP:NADP+ oxidoreductase (rxn05397_c0), EC 1.1.1.100
   H+ + NADPH + 11-methyl-3-oxo-dodecanoyl-ACP ⇌ NADP + 11-methyl-3-hydroxy-dodecanoyl-ACP  (cytosol)
   Genes: AP027764_1_2734

58. 13-methyl-3-oxo-tetra-decanoyl-ACP:NADP+ oxidoreductase (rxn05401_c0), EC 1.1.1.100
   H+ + NADPH + 13-methyl-3-oxo-tetra-decanoyl-ACP ⇌ NADP + 13-methyl-3-hydroxy-tetra-decanoyl-ACP  (cytosol)
   Genes: AP027764_1_2734

59. 15-methyl-3-oxo-hexa-decanoyl-ACP:NADP+ oxidoreductase (rxn05405_c0), EC 1.1.1.100
   H+ + NADPH + 15-methyl-3-oxo-hexa-decanoyl-ACP ⇌ NADP + 15-methyl-3-hydroxy-hexa-decanoyl-ACP  (cytosol)
   Genes: AP027764_1_2734

60. 4-methyl-3-oxo-pentanoyl-ACP:NADP+ oxidoreductase (rxn05410_c0), EC 1.1.1.100
   H+ + NADPH + 4-methyl-3-oxo-pentanoyl-ACP ⇌ NADP + 4-methyl-3-hydroxy-pentanoyl-ACP  (cytosol)
   Genes: AP027764_1_2734

61. 6-methyl-3-oxo-heptanoyl-ACP:NADP+ oxidoreductase (rxn05414_c0), EC 1.1.1.100
   H+ + NADPH + 6-methyl-3-oxo-heptanoyl-ACP ⇌ NADP + 6-methyl-3-hydroxy-heptanoyl-ACP  (cytosol)
   Genes: AP027764_1_2734

62. 8-methyl-3-oxo-nonanoyl-ACP:NADP+ oxidoreductase (rxn05418_c0), EC 1.1.1.100
   H+ + NADPH + 8-methyl-3-oxo-nonanoyl-ACP ⇌ NADP + 8-methyl-3-hydroxy-nonanoyl-ACP  (cytosol)
   Genes: AP027764_1_2734

63. 10-methyl-3-oxo-undecanoyl-ACP:NADP+ oxidoreductase (rxn05422_c0), EC 1.1.1.100
   H+ + NADPH + 10-methyl-3-oxo-undecanoyl-ACP ⇌ NADP + 10-methyl-3-hydroxy-undecanoyl-ACP  (cytosol)
   Genes: AP027764_1_2734

64. 12-methyl-3-oxo-tridecanoyl-ACP:NADP+ oxidoreductase (rxn05426_c0), EC 1.1.1.100
   H+ + NADPH + 12-methyl-3-oxo-tridecanoyl-ACP ⇌ NADP + 12-methyl-3-hydroxy-tridecanoyl-ACP  (cytosol)
   Genes: AP027764_1_2734

65. 14-methyl-3-oxo-pentadecanoyl-ACP:NADP+ oxidoreductase (rxn05430_c0), EC 1.1.1.100
   H+ + NADPH + 14-methyl-3-oxo-pentadecanoyl-ACP ⇌ NADP + 14-methyl-3-hydroxy-pentadecanoyl-ACP  (cytosol)
   Genes: AP027764_1_2734

66. 3-Hydroxyoctodecanoyl-ACP:NADP+ oxidoreductase (rxn05461_c0), EC 1.1.1.100
   H+ + NADPH + 3-Oxooctodecanoyl-ACP ⇌ NADP + 3-Hydroxyoctodecanoyl-ACP  (cytosol)
   Genes: AP027764_1_2734

67. acyl-[acyl-carrier-protein]:NAD+ oxidoreductase (rxn05994_c0), EC 1.3.1.9
   H+ + NADH + trans-2,3-Dehydroacyl-[acyl-carrier protein] → NAD + Acyl-[acyl-carrier protein]  (cytosol)
   Genes: AP027764_1_2554

68. Acyl-[acyl-carrier protein]:NADP+ oxidoreductase (A-specific) (rxn05995_c0), EC 1.3.1.10, 1.3.1.104, 1.3.1.39
   H+ + NADPH + trans-2,3-Dehydroacyl-[acyl-carrier protein] → NADP + Acyl-[acyl-carrier protein]  (cytosol)
   Genes: AP027764_1_2554

69. (3R)-3-Hydroxypalmitoyl-[acyl-carrier protein] hydro-lyase (rxn06698_c0), EC 4.2.1.59
   R-3-hydroxypalmitoyl-acyl-carrierprotein- ⇌ H2O + 2-Hexadecenoyl-[acyl-carrier protein]  (cytosol)
   Genes: AP027764_1_2879 or AP027764_1_3636

70. rxn07579 (rxn07579_c0), EC 1.3.1.9
   H+ + NADH + (2E)-Octadecenoyl-[acp] → NAD + Stearoyl-[acyl-carrier protein]  (cytosol)
   Genes: AP027764_1_2554

71. 3-oxoacyl-[acyl-carrier-protein] reductase (n-C12:1) (rxn07987_c0), EC 1.1.1.100
   H+ + NADPH + 3-oxo-cis-dodec-5-enoyl-[acyl-carrier protein] ⇌ NADP + (R)-3-hydroxy-cis-dodec-5-enoyl-[acyl-carrier protein]  (cytosol)
   Genes: AP027764_1_2734

72. 3-hydroxyacyl-[acyl-carrier-protein] dehydratase (n-C12:1) (rxn07976_c0), EC 4.2.1.59
   (R)-3-hydroxy-cis-dodec-5-enoyl-[acyl-carrier protein] → H2O + trans-3-cis-5-dodecenoyl-[acyl-carrier protein]  (cytosol)
   Genes: AP027764_1_2879 or AP027764_1_3636

73. enoyl-[acyl-carrier-protein] reductase (NADH) (n-C12:1) (rxn08386_c0), EC 1.3.1.9
   H+ + NADH + trans-3-cis-5-dodecenoyl-[acyl-carrier protein] ⇌ NAD + cis-dodec-5-enoyl-[acyl-carrier protein]  (cytosol)
   Genes: AP027764_1_2554

74. enoyl-[acyl-carrier-protein] reductase (NADPH) (n-C12:1) (rxn08387_c0), EC 1.3.1.10, 1.3.1.104, 1.3.1.39
   H+ + NADPH + trans-3-cis-5-dodecenoyl-[acyl-carrier protein] ⇌ NADP + cis-dodec-5-enoyl-[acyl-carrier protein]  (cytosol)
   Genes: AP027764_1_2554

75. 3-oxoacyl-[acyl-carrier-protein] reductase (n-C14:1) (rxn07989_c0), EC 1.1.1.100
   H+ + NADPH + 3-oxo-cis-myristol-7-eoyl-[acyl-carrier protein] ⇌ NADP + (R)-3-hydroxy-cis-myristol-7-eoyl-[acyl-carrier protein]  (cytosol)
   Genes: AP027764_1_2734

76. 3-hydroxyacyl-[acyl-carrier-protein] dehydratase (n-C14:1) (rxn07977_c0), EC 4.2.1.59
   (R)-3-hydroxy-cis-myristol-7-eoyl-[acyl-carrier protein] → H2O + trans-3-cis-7-myristoleoyl-[acyl-carrier protein]  (cytosol)
   Genes: AP027764_1_2879 or AP027764_1_3636

77. enoyl-[acyl-carrier-protein] reductase (NADH) (n-C14:1) (rxn08390_c0), EC 1.3.1.9
   H+ + NADH + trans-3-cis-7-myristoleoyl-[acyl-carrier protein] ⇌ NAD + Tetradecenoyl-ACP  (cytosol)
   Genes: AP027764_1_2554

78. enoyl-[acyl-carrier-protein] reductase (NADPH) (n-C14:1) (rxn08391_c0), EC 1.3.1.10, 1.3.1.104, 1.3.1.39
   H+ + NADPH + trans-3-cis-7-myristoleoyl-[acyl-carrier protein] ⇌ NADP + Tetradecenoyl-ACP  (cytosol)
   Genes: AP027764_1_2554

79. 3-oxoacyl-[acyl-carrier-protein] reductase (n-C16:1) (rxn07991_c0), EC 1.1.1.100
   H+ + NADPH + 3-oxo-cis-palm-9-eoyl-[acyl-carrier protein] ⇌ NADP + (R)-3-hydroxy-cis-palm-9-eoyl-[acyl-carrier protein]  (cytosol)
   Genes: AP027764_1_2734

80. 3-hydroxyacyl-[acyl-carrier-protein] dehydratase (n-C16:1) (rxn07978_c0), EC 4.2.1.59
   (R)-3-hydroxy-cis-palm-9-eoyl-[acyl-carrier protein] → H2O + trans-3-cis-9-palmitoleoyl-[acyl-carrier protein]  (cytosol)
   Genes: AP027764_1_2879 or AP027764_1_3636

81. enoyl-[acyl-carrier-protein] reductase (NADH) (n-C16:1) (rxn08394_c0), EC 1.3.1.9
   H+ + NADH + trans-3-cis-9-palmitoleoyl-[acyl-carrier protein] ⇌ NAD + Hexadecenoyl-ACP  (cytosol)
   Genes: AP027764_1_2554

82. enoyl-[acyl-carrier-protein] reductase (NADPH) (n-C16:1) (rxn08395_c0), EC 1.3.1.10, 1.3.1.104, 1.3.1.39
   H+ + NADPH + trans-3-cis-9-palmitoleoyl-[acyl-carrier protein] ⇌ NADP + Hexadecenoyl-ACP  (cytosol)
   Genes: AP027764_1_2554

83. 3-oxoacyl-[acyl-carrier-protein] reductase (n-C18:0) (rxn07992_c0), EC 1.1.1.100
   H+ + NADPH + 3-Oxooctadecanoyl-[acyl-carrier protein] ⇌ NADP + R-3-Hydroxyoctadecanoyl-acyl-carrierprotein-  (cytosol)
   Genes: AP027764_1_2734

84. 3-hydroxyacyl-[acyl-carrier-protein] dehydratase (n-C18:0) (rxn07979_c0), EC 4.2.1.59
   R-3-Hydroxyoctadecanoyl-acyl-carrierprotein- → H2O + trans-octadec-2-enoyl-[acyl-carrier protein]  (cytosol)
   Genes: AP027764_1_2879 or AP027764_1_3636

85. 3-oxoacyl-[acyl-carrier-protein] reductase (n-C18:1) (rxn07993_c0), EC 1.1.1.100
   H+ + NADPH + 3-oxo-cis-vacc-11-enoyl-[acyl-carrier protein] ⇌ NADP + (R)-3-hydroxy-cis-vacc-11-enoyl-[acyl-carrier protein]  (cytosol)
   Genes: AP027764_1_2734

86. 3-hydroxyacyl-[acyl-carrier-protein] dehydratase (n-C18:1) (rxn07980_c0), EC 4.2.1.59
   (R)-3-hydroxy-cis-vacc-11-enoyl-[acyl-carrier protein] → H2O + trans-3-cis-11-vacceoyl-[acyl-carrier protein]  (cytosol)
   Genes: AP027764_1_2879 or AP027764_1_3636

87. enoyl-[acyl-carrier-protein] reductase (NADH) (n-C18:1) (rxn08398_c0), EC 1.3.1.9
   H+ + NADH + trans-3-cis-11-vacceoyl-[acyl-carrier protein] ⇌ NAD + Octadecenoyl-ACP  (cytosol)
   Genes: AP027764_1_2554

88. enoyl-[acyl-carrier-protein] reductase (NADPH) (n-C18:1) (rxn08399_c0), EC 1.3.1.10, 1.3.1.104, 1.3.1.39
   H+ + NADPH + trans-3-cis-11-vacceoyl-[acyl-carrier protein] ⇌ NADP + Octadecenoyl-ACP  (cytosol)
   Genes: AP027764_1_2554

89. fatty-acyl-ACP hydrolase (rxn09456_c0), EC 3.1.2.14
   H2O + Octadecanoyl-ACP → H+ + ACP + ocdca  (cytosol)
   Genes: AP027764_1_3309